Pathway: Porphyrin metabolism - Bacillus velezensis AS43.3
KEGG pathway bamp00860
Organism: Bacillus velezensis AS43.3 (Prokaryotes > Bacteria > Bacilli > Bacillus)
The steps and any description are KEGG's general ones. This genome's genes are matched to them by orthology.
Class: Metabolism > Metabolism of cofactors and vitamins

[Heme biosynthesis, bacteria, glutamyl-tRNA => coproporphyrin III => heme (module M00926, complete in this genome)]
Step 1: L-Glutamyl-tRNA(Glu) => (S)-4-Amino-5-oxopentanoate. L-Glutamyl-tRNA(Glu) + NADPH + H+ <=> (S)-4-Amino-5-oxopentanoate + tRNA(Glu) + NADP+ (R04109, EC 1.2.1.70). Catalysed by glutamyl-tRNA reductase: hemA (B938_13040).
Step 2: (S)-4-Amino-5-oxopentanoate => 5-Aminolevulinate. 5-Aminolevulinate <=> (S)-4-Amino-5-oxopentanoate (R02272, EC 5.4.3.8). Catalysed by glutamate-1-semialdehyde 2,1-aminomutase: B938_04245, B938_13015.
Step 3: 5-Aminolevulinate => Porphobilinogen. 2 5-Aminolevulinate <=> Porphobilinogen + 2 H2O (R00036, EC 4.2.1.24). Catalysed by porphobilinogen synthase: B938_13020.
Step 4: Porphobilinogen => Hydroxymethylbilane. 4 Porphobilinogen + H2O <=> Hydroxymethylbilane + 4 Ammonia (R00084, EC 2.5.1.61). Catalysed by hydroxymethylbilane synthase: hemC (B938_13030).
Step 5: Hydroxymethylbilane => Uroporphyrinogen III. Hydroxymethylbilane <=> Uroporphyrinogen III + H2O (R03165, EC 4.2.1.75). Catalysed by uroporphyrinogen-III synthase: hemD (B938_06285), B938_13025; uroporphyrinogen III methyltransferase / synthase: B938_01500.
Step 6: Uroporphyrinogen III => Coproporphyrinogen III. Uroporphyrinogen III <=> Coproporphyrinogen III + 4 CO2 (R03197, EC 4.1.1.37). Catalysed by uroporphyrinogen decarboxylase: hemE (B938_04980).
Step 7: Coproporphyrinogen III => Coproporphyrin III. Coproporphyrinogen III + 3 Oxygen <=> Coproporphyrin III + 3 Hydrogen peroxide (R04178, EC 1.3.3.15). Catalysed by protoporphyrinogen/coproporphyrinogen III oxidase: B938_04990.
Step 8: Coproporphyrin III => Fe-coproporphyrin III. Fe-coproporphyrin III + 2 H+ <=> Coproporphyrin III + Fe2+ (R11329, EC 4.99.1.9). Catalysed by protoporphyrin/coproporphyrin ferrochelatase: B938_04985.
Step 9: Fe-coproporphyrin III => Heme. Fe-coproporphyrin III + 2 Hydrogen peroxide <=> Heme + 2 CO2 + 4 H2O (R11522, EC 1.3.98.5). Catalysed by hydrogen peroxide-dependent heme synthase: B938_17890.

[Siroheme biosynthesis, glutamyl-tRNA => siroheme (module M00846, complete in this genome)]
Step 1: L-Glutamyl-tRNA(Glu) => (S)-4-Amino-5-oxopentanoate. Reaction R04109 (hemA), as in step 1 of module M00926.
Step 2: (S)-4-Amino-5-oxopentanoate => 5-Aminolevulinate. Reaction R02272 (B938_04245, B938_13015), as in step 2 of module M00926.
Step 3: 5-Aminolevulinate => Porphobilinogen. Reaction R00036 (B938_13020), as in step 3 of module M00926.
Step 4: Porphobilinogen => Hydroxymethylbilane. Reaction R00084 (hemC), as in step 4 of module M00926.
Step 5: Hydroxymethylbilane => Uroporphyrinogen III. Reaction R03165 (hemD, B938_13025, B938_01500), as in step 5 of module M00926.
Step 6: Uroporphyrinogen III => Precorrin 2. 2 S-Adenosyl-L-methionine + Uroporphyrinogen III <=> 2 S-Adenosyl-L-homocysteine + Precorrin 2 (R03194, EC 2.1.1.107). Catalysed by uroporphyrin-III C-methyltransferase: B938_08020; uroporphyrinogen III methyltransferase / synthase: B938_01500.
Step 7: Precorrin 2 => Sirohydrochlorin. Precorrin 2 + NAD+ <=> Sirohydrochlorin + NADH + H+ (R03947, EC 1.3.1.76). Catalysed by precorrin-2 dehydrogenase: B938_08030.
Step 8: Sirohydrochlorin => Siroheme. Siroheme + 2 H+ <=> Fe2+ + Sirohydrochlorin (R02864, EC 4.99.1.4). Catalysed by sirohydrochlorin ferrochelatase: B938_08025.

[Heme biosynthesis, plants and bacteria, glutamate => heme (module M00121, partly present)]
Step 1: L-Glutamate => L-Glutamyl-tRNA(Glu). Reaction R05578. No gene is listed for this step.
Step 2: L-Glutamyl-tRNA(Glu) => (S)-4-Amino-5-oxopentanoate. Reaction R04109 (hemA), as in step 1 of module M00926.
Step 3: (S)-4-Amino-5-oxopentanoate => 5-Aminolevulinate. Reaction R02272 (B938_04245, B938_13015), as in step 2 of module M00926.
Step 4: 5-Aminolevulinate => Porphobilinogen. Reaction R00036 (B938_13020), as in step 3 of module M00926.
Step 5: Porphobilinogen => Hydroxymethylbilane. Reaction R00084 (hemC), as in step 4 of module M00926.
Step 6: Hydroxymethylbilane => Uroporphyrinogen III. Reaction R03165 (hemD, B938_13025, B938_01500), as in step 5 of module M00926.
Step 7: Uroporphyrinogen III => Coproporphyrinogen III. Reaction R03197 (hemE), as in step 6 of module M00926.
Step 8: Coproporphyrinogen III => Protoporphyrinogen IX. Coproporphyrinogen III + 2 S-Adenosyl-L-methionine <=> Protoporphyrinogen IX + 2 CO2 + 2 L-Methionine + 2 5'-Deoxyadenosine (R06895, EC 1.3.98.3). Catalysed by oxygen-independent coproporphyrinogen III oxidase: B938_04820, B938_12290.
Step 9: Protoporphyrinogen IX => Protoporphyrin. Protoporphyrinogen IX + 3 Oxygen <=> Protoporphyrin + 3 Hydrogen peroxide (R03222, EC 1.3.3.4). Catalysed by protoporphyrinogen/coproporphyrinogen III oxidase: B938_04990.
Step 10: Protoporphyrin => Heme. Protoporphyrin + Fe2+ <=> Heme + 2 H+ (R00310, EC 4.98.1.1). Catalysed by protoporphyrin/coproporphyrin ferrochelatase: B938_04985.

[Further reactions]
- Cob(II)yrinate a,c diamide => Adenosyl cobyrinate a,c diamide. 2 ATP + 2 Cob(II)yrinate a,c diamide + [Reduced NADPH---hemoprotein reductase] <=> 2 Triphosphate + 2 Adenosyl cobyrinate a,c diamide + [Oxidized NADPH---hemoprotein reductase] (R12184, EC 2.5.1.17). Catalysed by cob(I)alamin adenosyltransferase: B938_15500.
- Cob(I)yrinate a,c diamide => Adenosyl cobyrinate a,c diamide. Cob(I)yrinate a,c diamide + ATP <=> Adenosyl cobyrinate a,c diamide + Triphosphate (R05220, EC 2.5.1.17). Catalysed by cob(I)alamin adenosyltransferase: B938_15500.
- Uroporphyrinogen I => Coproporphyrinogen I. Uroporphyrinogen I <=> Coproporphyrinogen I + 4 CO2 (R04972, EC 4.1.1.37). Catalysed by uroporphyrinogen decarboxylase: hemE.
- Heme => Heme O. Heme + H2O + trans,trans-Farnesyl diphosphate <=> Heme O + Diphosphate (R07411, EC 2.5.1.141). Catalysed by heme o synthase: B938_04060, B938_07655.
- Heme O => Heme A. Heme O + H2O + 2 Acceptor <=> Heme A + 2 Reduced acceptor (R07412, EC 1.17.99.9). Catalysed by heme a synthase: B938_07650.
- Heme => 5-Oxo-delta-bilirubin + Fe2+. Heme + 5 Reduced acceptor + 4 Oxygen <=> 5-Oxo-delta-bilirubin + Fe2+ + Formaldehyde + 5 Acceptor + 4 H2O (R10468, EC 1.14.99.48). Catalysed by heme oxygenase (staphylobilin-producing): B938_03450.
- Cob(I)alamin => Cobamide coenzyme. ATP + Cob(I)alamin <=> Triphosphate + Cobamide coenzyme (R01492, EC 2.5.1.17). Catalysed by cob(I)alamin adenosyltransferase: B938_15500.
- Cobinamide => Adenosyl cobinamide. ATP + Cobinamide <=> Triphosphate + Adenosyl cobinamide (R07268, EC 2.5.1.17). Catalysed by cob(I)alamin adenosyltransferase: B938_15500.

[Modules complete in this genome]
- Siroheme biosynthesis, glutamyl-tRNA => siroheme (M00846)
- Heme biosynthesis, bacteria, glutamyl-tRNA => coproporphyrin III => heme (M00926)
